A KEGG organism pathway
Organism: Mycobacterium avium subsp. paratuberculosis K-10 (Prokaryotes > Bacteria > Actinomycetota > Mycobacterium)
Projected from a reference pathway through KEGG orthologs, so not all of it need apply to this organism.

Genes
  MAP_3233c: hypothetical protein [K00575, K13924; EC 2.1.1.80, 2.1.1.80, 3.1.1.61]
  MAP_3232: hypothetical protein [K03412; EC 3.1.1.61, 3.5.1.44]
  MAP_3235c: hypothetical protein [K03412; EC 3.1.1.61, 3.5.1.44]

Name of this pathway: Bacterial chemotaxis - Mycobacterium avium subsp. paratuberculosis K-10
KEGG pathway mpa02030
Class: Cellular Processes > Cell motility
